1203566.0 (lanl/friendlyNets): Thiamine metabolism
Organism: Corynebacterium sp. KPL1859
10 reactions and 8 genes.
The model file names no subsystems; reactions are grouped by the subsystem or pathway that their identifiers have in BiGG, VMH, KEGG or MetaCyc, so a group may be only a fragment of its pathway.

reaction | equation | compartment | EC | gene rule | PMID
rxn02484_c0: ATP:4-amino-5-hydroxymethyl-2-methylpyrimidine 5-phosphotransferase | Toxopyrimidine + ATP -> 4-Amino-5-phosphomethyl-2-methylpyrimidine + ADP + H+ | cytosol | 2.7.1.49 | ERS80699.1 | -
rxn03108_c0: ATP:4-amino-2-methyl-5-phosphomethylpyrimidine phosphotransferase | ATP + H+ + 4-Amino-5-phosphomethyl-2-methylpyrimidine -> ADP + 4-Amino-2-methyl-5-diphosphomethylpyrimidine | cytosol | 2.7.4.7 | ERS80699.1 | -
rxn02305_c0: 2-methyl-4-amino-5-hydroxymethylpyrimidine-diphosphate:4-methyl-5-(2-phosphoethyl)-thiazole 2-methyl-4-aminopyridine-5-methenyltransferase | 4-Methyl-5--2-phosphoethyl-thiazole + 4-Amino-2-methyl-5-diphosphomethylpyrimidine -> Thiamine phosphate + PPi | cytosol | 2.5.1.3 | ERS80700.1 or ERS75921.1 | -
rxn00438_c0: ATP:thiamin-phosphate phosphotransferase | ATP + H+ + Thiamine phosphate -> ADP + TPP | cytosol | 2.7.4.16 | ERS75873.1 | -
rxn23042_c0: thiamine-phosphate diphosphorylase | 2-(2-Carboxy-4-methylthiazol-5-yl)ethyl phosphate + 2 H+ + 4-Amino-2-methyl-5-diphosphomethylpyrimidine -> CO2 + PPi + Thiamine phosphate | cytosol | 2.5.1.3 | ERS80700.1 or ERS75921.1 | -
rxn20643_c0: thiC (gene name) | S-Adenosyl-L-methionine + AIR <-> CO + Formate + L-Methionine + H+ + 4-Amino-5-phosphomethyl-2-methylpyrimidine + 5'-Deoxyadenosine | cytosol | 4.1.99.17 | ERS75922.1 | -
rxn03909_c0: 1-Deoxy-D-xylulose-5-phosphate pyruvate-lyase (carboxylating) | Pyruvate + H+ + Glyceraldehyde3-phosphate -> CO2 + 1-deoxy-D-xylulose5-phosphate | cytosol | 2.2.1.7 | ERS80877.1 | -
rxn03075_c0: ATP:4-methyl-5-(2-hydroxyethyl)-thiazole 2-phosphotransferase | 4-Methyl-5--2-hydroxyethyl-thiazole + ATP -> ADP + H+ + 4-Methyl-5--2-phosphoethyl-thiazole | cytosol | 2.7.1.50 | ERS80701.1 | -
rxn23045_c0: glycine oxidase | O2 + Glycine -> Iminoglycine + H2O2 | cytosol | 1.4.3.19 | ERS75920.1 | -
rxn01538_c0: ATP:thiamine phosphotransferase | ATP + Thiamin -> ADP + H+ + Thiamine phosphate | cytosol | 2.7.1.89 | - | -